One subsystem of AGORA2 Staphylococcus aureus subsp aureus CBD 635, a genome-scale metabolic model of Staphylococcus aureus subsp aureus CBD 635, version 2.01: 18 reactions and 3 genes.

1. Hydrolysis of L-alanyl-L-aspartate, EC 3.4.11.23
   L-alanyl-L-aspartate + Water <-> L-alanine + L-aspartate  (cytosol)
   Genes: L230_RS20710 or L230_RS25865 or L230_RS21445
   MetaNetX MNXR63966

2. Hydrolysis of L-alanyl-L-glutamine, EC 3.4.11.23
   L-alanyl-L-glutamine + Water <-> L-alanine + L-glutamine  (cytosol)
   Genes: L230_RS20710 or L230_RS25865 or L230_RS21445
   MetaNetX MNXR63967

3. Hydrolysis of L-alanyl-L-glutamate, EC 3.4.11.23
   L-alanyl-L-glutamate + Water <-> L-alanine + L-glutamate  (cytosol)
   Genes: L230_RS20710 or L230_RS25865 or L230_RS21445
   MetaNetX MNXR46338

4. Hydrolysis of L-alanylglycine, EC 3.4.11.23
   L-alanylglycine + Water <-> L-alanine + Glycine  (cytosol)
   Genes: L230_RS20710 or L230_RS25865 or L230_RS21445
   MetaNetX MNXR63968

5. Hydrolysis of L-alanyl-L-histidine, EC 3.4.11.23
   L-alanyl-L-histidine + Water <-> L-alanine + L-histidine  (cytosol)
   Genes: L230_RS20710 or L230_RS25865 or L230_RS21445
   MetaNetX MNXR63969

6. Hydrolysis of L-alanyl-L-leucine, EC 3.4.11.23
   L-alanyl-L-leucine + Water <-> L-alanine + L-leucine  (cytosol)
   Genes: L230_RS20710 or L230_RS25865 or L230_RS21445
   MetaNetX MNXR14387

7. Hydrolysis of L-alanyl-L-threonine, EC 3.4.11.23
   L-alanyl-L-threonine + Water <-> L-alanine + L-threonine  (cytosol)
   Genes: L230_RS20710 or L230_RS25865 or L230_RS21445
   MetaNetX MNXR80879

8. Hydrolysis of L-methionyl-L-alanine, EC 3.4.11.23
   Water + L-methionyl-L-alanine <-> L-alanine + L-methionine  (cytosol)
   Genes: L230_RS20710 or L230_RS25865 or L230_RS21445
   MetaNetX MNXR80876

9. Hydrolysis of Glycyl-L-methionine, EC 3.4.11.23
   Glycyl-L-methionine + Water <-> Glycine + L-methionine  (cytosol)
   Genes: L230_RS20710 or L230_RS25865 or L230_RS21445
   MetaNetX MNXR63965

10. Hydrolysis of Glycyl-L-asparagine, EC 3.4.11.23
   Glycyl-L-asparagine + Water <-> L-asparagine + Glycine  (cytosol)
   Genes: L230_RS20710 or L230_RS25865 or L230_RS21445
   MetaNetX MNXR63971

11. Hydrolysis of Glycyl-L-aspartate, EC 3.4.11.23
   Glycyl-L-aspartate + Water <-> L-aspartate + Glycine  (cytosol)
   Genes: L230_RS20710 or L230_RS25865 or L230_RS21445
   MetaNetX MNXR63975

12. Hydrolysis of Glycyl-L-glutamine, EC 3.4.11.23
   Glycyl-L-glutamine + Water <-> L-glutamine + Glycine  (cytosol)
   Genes: L230_RS20710 or L230_RS25865 or L230_RS21445
   MetaNetX MNXR63972

13. Hydrolysis of Glycyl-L-glutamate, EC 3.4.11.23
   Glycyl-L-glutamate + Water <-> L-glutamate + Glycine  (cytosol)
   Genes: L230_RS20710 or L230_RS25865 or L230_RS21445
   MetaNetX MNXR63973

14. Hydrolysis of Glycylleucine, EC 3.4.11.2
   Glycylleucine + Water <-> Glycine + L-leucine  (cytosol)
   Genes: L230_RS20710 or L230_RS25865 or L230_RS21445
   MetaNetX MNXR100349

15. Hydrolysis of Glycylphenylalanine, EC 3.4.11.2
   Glycylphenylalanine + Water <-> Glycine + L-phenylalanine  (cytosol)
   Genes: L230_RS20710 or L230_RS25865 or L230_RS21445
   MetaNetX MNXR100357

16. Hydrolysis of Prolylglycine, EC 3.4.13.18
   Glycylproline + Water <-> Glycine + L-proline  (cytosol)
   Genes: L230_RS20710 or L230_RS25865 or L230_RS21445
   MetaNetX MNXR100360

17. Hydrolysis of Glycyl-L-tyrosine, EC 3.4.11.23
   Glycyl-L-tyrosine + Water <-> Glycine + L-tyrosine  (cytosol)
   Genes: L230_RS20710 or L230_RS25865 or L230_RS21445
   MetaNetX MNXR29607

18. Gly-Cys aminopeptidase
   Gly-Cys + Water -> L-cysteine + Glycine  (cytosol)
   Genes: L230_RS20710 or L230_RS25865 or L230_RS21445
   MetaNetX MNXR29604

Subsystem: Peptide metabolism